biotin-carboxyl carrier protein assembly in Acutalibacter muris
Subsystem of KB18 (AGStecher/OMM12-Resource), a genome-scale metabolic model of Acutalibacter muris. It holds 3 reactions and 3 genes.

reaction | equation | compartment | EC | gene rule | PMID
Acetyl-CoA carbon-dioxide ligase | Acetyl-CoA + carboxybiotin → Malonyl-CoA + BIOT | cytosol | 2.1.3.15 | QQR28493_1 and QQR28494_1 | -
biotin-carboxyl-carrier-protein:carbon-dioxide ligase (ADP-forming) | ATP + H2CO3 + Holo-[carboxylase] → H+ + ADP + Phosphate + Carboxybiotin-carboxyl-carrier protein | cytosol | 6.3.4.14 | QQR28495_1 | -
Acetyl-CoA:carbon-dioxide ligase (ADP-forming) | Acetyl-CoA + Carboxybiotin-carboxyl-carrier protein → Malonyl-CoA + Holo-[carboxylase] | cytosol | 2.1.3.15 | QQR28493_1 and QQR28494_1 | -